1089544.3 (emmamglass/ProbioticsAndWomensHealth): Benzoate degradation
Organism: Amycolatopsis benzoatilytica AK 16/65
32 reactions and 97 genes.
The model file names no subsystems; reactions are grouped by the subsystem or pathway that their identifiers have in BiGG, VMH, KEGG or MetaCyc, so a group may be only a fragment of its pathway.
The model names genes by KEGG entries, such as msd:MYSTI_04826. These are probably homologs, not this organism's own genes.

- 2-Hydroxycyclohexane-1-carboxyl-CoA + NAD -> 2-Oxocyclohexane-1-carbonyl-CoA + NADH + H+ in the cytosol. rxn03864 (EC 1.1.1.-), encoded by msd:MYSTI_04826 or fre:Franean1_3704 or srn:A4G23_05459 or mche:BB28_06810 or mrh:MycrhN_3026 or phh:AFB00_08680 or brk:CWS35_14890 or amyc:CU254_26830 or paut:Pdca_29450.
- H2O + 2-Oxocyclohexane-1-carbonyl-CoA <-> H+ + Pimeloyl-CoA in the cytosol. rxn03871 (EC 3.1.2.-), encoded by amyc:CU254_26820.
- NAD + Pimeloyl-CoA <-> 6-Carboxyhex-2-enoyl-CoA + NADH + H+ in the cytosol. pimeloyl-CoA:NAD+ oxidoreductase (EC 1.3.1.62), encoded by rme:Rmet_5529 or rme:Rmet_5530 or adn:Alide_3276.
- O2 + Hydroxyquinol -> 3-Hydroxy-cis,cis-muconate + 2 H+ in the cytosol. Benzene-1,2,4-triol:oxygen 1,2-oxidoreductase (decyclizing) (EC 1.13.11.37), encoded by krs:EQG70_02210.
- 4-Carboxymuconolactone + H+ -> CO2 + 3-oxoadipate-enol-lactone in the cytosol. 4-Carboxymuconolactone carboxy-lyase (EC 4.1.1.44), encoded by fre:Franean1_4779 or amyc:CU254_39760 or amyc:CU254_07570 or drg:H9K76_20715 or src:M271_13120 or fmi:F0R74_09860 or salf:SMD44_06950 or pfe:PSF113_3452 or rsc:RCFBP_11121 or mxe:MYXE_10750 or sen:SACE_5050 or bof:FQV39_13470.
- 3-oxoadipate-enol-lactone + H2O <-> 3-Oxoadipate + H+ in the cytosol. 4-Carboxymethylbut-3-en-4-olide enol-lactonohydrolase (EC 3.1.1.24), encoded by rgu:A4W93_05460 or mmr:Mmar10_0314 or amyc:CU254_07565 or actn:L083_4311 or sclf:BB341_20635 or amn:RAM_12750 or mrm:A7982_10377 or daa:AKL17_3716 or ase:ACPL_6319 or salf:SMD44_06950 or sfk:KY5_1482 or rhz:RHPLAN_26810 or nde:NIDE3554 or cfus:CYFUS_004021 or stsi:A4E84_20925 or cphy:B5808_18070 or slk:SLUN_29645 or bof:FQV39_13470.
- NADP + 3-Oxoadipate <-> NADPH + H+ + Maleylacetate in the cytosol. 3-oxoadipate:NADP+ oxidoreductase (EC 1.3.1.32), encoded by amyc:CU254_22225 or sge:DWG14_00197.
- 3-Oxoadipate + NAD <-> Maleylacetate + NADH + H+ in the cytosol. 3-oxoadipate:NAD+ oxidoreductase (EC 1.3.1.32), encoded by amyc:CU254_22225 or sge:DWG14_00197.
- 2,3-Dihydroxybenzoate + H+ -> CO2 + Catechol in the cytosol. 2,3-Dihydroxybenzoate carboxy-lyase (EC 4.1.1.46), encoded by rpb:RPB_3105 or mrh:MycrhN_5452 or smal:SMALA_8227.
- O2 + Catechol -> 2-Hydroxymuconic semialdehyde + H+ in the cytosol. Catechol:oxygen 2,3-oxidoreductase(decyclizing) (EC 1.13.11.2), encoded by kphy:AOZ06_28925 or amyc:CU254_29625 or rha:RHA1_ro03865 or nfr:ERS450000_01319.
- H2O + NAD + 2-Hydroxymuconic semialdehyde <-> 2-Hydroxymuconate + NADH + 2 H+ in the cytosol. 2-Hydroxymuconate semialdehyde:NAD+ 6-oxidoreductase (EC 1.2.1.32, 1.2.1.85), encoded by nfr:ERS450000_01013.
- 2-Hydroxymuconate <-> 4-Oxalocrotonate in the cytosol. 4-oxalocrotonate tautomerase (EC 5.3.2.-, 5.3.2.6), encoded by spri:SPRI_0311 or cuu:BKK79_27135 or mdx:BTO20_16640.
- 4-Oxalocrotonate + H+ -> CO2 + Oxopent-4-enoate in the cytosol. 4-Oxalocrotonate carboxy-lyase (EC 4.1.1.77), encoded by nfa:NFA_30430 or amyc:CU254_35760.
- O2 + Catechol -> cis,cis-Muconate + 2 H+ in the cytosol. Catechol:oxygen 1,2-oxidoreductase(decyclizing) (EC 1.13.11.1), encoded by amyc:CU254_24165.
- cis,cis-Muconate + H+ <-> (+)-Muconolactone in the cytosol. 2,5-Dihydro-5-oxofuran-2-acetate lyase (decyclizing) (EC 5.5.1.1), encoded by xar:XB05_19215.
- (+)-Muconolactone -> 3-oxoadipate-enol-lactone in the cytosol. (S)-5-oxo-2,5-dihydrofuran-2-acetate delta3-delat2-isomerase (EC 5.3.3.4), encoded by vin:AKJ08_1576 or amyc:CU254_24170.
- 3-Sulfocatechol + H2O + O2 -> 2-Hydroxymuconate + 2 H+ + Sulfite in the cytosol. 2,3-dihydroxybenzenesulfonate 2,3-dioxygenase (EC 1.13.11.2), encoded by kphy:AOZ06_28925 or amyc:CU254_29625 or rha:RHA1_ro03865 or nfr:ERS450000_01319.
- NADH + O2 + H+ + Benzoate -> cis-1,2-dihydroxybenzoate + NAD in the cytosol. benzoate 1,2-dioxygenase (EC 1.14.12.10), encoded by bbx:BBS798_3915 or amyc:CU254_24145 or mthn:4412656_00399 or amyc:CU254_24140 or sals:SLNWT_0066 or nfr:ERS450000_01244 or amyc:CU254_24150.
- NADPH + O2 + H+ + Benzoate -> NADP + cis-1,2-dihydroxybenzoate in the cytosol. rxn03898 (EC 1.14.12.10), encoded by bbx:BBS798_3915 or amyc:CU254_24145 or mthn:4412656_00399 or amyc:CU254_24140 or sals:SLNWT_0066 or nfr:ERS450000_01244 or amyc:CU254_24150.
- ATP + CoA + Benzoate -> Benzoyl-CoA + PPi + AMP + H+ in the cytosol. Benzoate:CoA ligase (AMP-forming) (EC 6.2.1.25), encoded by rpd:RPD_1534.
- NADPH + H+ + Acetoacetyl-CoA <-> NADP + (S)-3-Hydroxybutyryl-CoA in the cytosol. (S)-3-Hydroxybutanoyl-CoA:NADP+ oxidoreductase (EC 1.1.1.157), encoded by amyc:CU254_31155 or amyc:CU254_37590 or amyc:CU254_13585 or amyc:CU254_11045 or amyc:CU254_37220.
- 4-Carboxy-4-hydroxy-2-oxoadipate <-> 4-Oxalomesaconate + H2O in the cytosol. 2-Hydroxy-4-oxobutane-1,2,4-tricarboxylate 2,3-hydro-lyase (EC 4.2.1.83), encoded by sti:Sthe_2849 or pse:NH8B_3548 or paej:H70737_19345 or run:DR864_16600 or acad:UA74_15750.
- 4-Carboxymuconolactone -> 3-Carboxy-cis,cis-muconate + H+ in the cytosol. 2-Carboxy-2,5-dihydro-5-oxofuran-2-acetate lyase (decyclizing) (EC 5.5.1.2), encoded by amyc:CU254_00120.
- 3-Hydroxypimelyl-CoA + NAD <-> 3-Ketopimelyl-CoA + NADH + H+ in the cytosol. 3-hydroxypimeloyl-CoA:NAD+ oxidoreductase (EC 1.1.1.259), encoded by kko:Kkor_1978 or amyc:CU254_32090 or cbw:RR42_s3042.
- 3-Ketopimelyl-CoA + CoA <-> Glutaryl-CoA + Acetyl-CoA in the cytosol. dicarboxylate 3oxoacyl-coa thiolase (c7:0) (EC 2.3.1.-), encoded by psea:WY02_09370 or amq:AMETH_3191 or aori:SD37_14170 or bcai:K788_0001075 or nfa:NFA_35170.
- Hexahydrobenzoic acid + ATP + CoA -> Cyclohexane-1-carboxyl-CoA + PPi + AMP + H+ in the cytosol. rxn03896 (EC 6.2.1.-), encoded by amyc:CU254_26835.
- O2 + 2,3-Dihydroxybenzoate -> 3-Carboxy-2-hydroxymuconate semialdehyde + H+ in the cytosol. 2,3-Dihydroxybenzoate:oxygen 3,4-oxidoreductase (decyclizing) (EC 1.13.11.14), encoded by nov:TQ38_019315.
- Parapyruvate <-> 2 Pyruvate in the cytosol. 4-Hydroxy-4-Methyl-2-Oxoglutarate Pyruvate-Lyase (Pyruvate-Forming) (EC 4.1.3.17), encoded by snr:SNOUR_07030 or stre:GZL_00903 or amyc:CU254_21845.
- 4-Carboxy-4-hydroxy-2-oxoadipate <-> Pyruvate + Oxaloacetate in the cytosol. 4-Carboxy-4-Hydroxy-2-Oxoadipate Oxaloacetate-Lyase (Pyruvate-Forming) (EC 4.1.3.17), encoded by snr:SNOUR_07030 or stre:GZL_00903 or amyc:CU254_21845.
- H2O + 2-Pyrone-4,6-dicarboxylate <-> 4-Carboxy-2-hydroxyhexa-2,4-dienedioate + H+ in the cytosol. 2-Pyrone-4,6-dicarboxylate lactonohydrolase (EC 3.1.1.57), encoded by hfr:G5S34_04765.
- NADPH + O2 + H+ + 4-Hydroxybenzoate -> H2O + NADP + Protocatechuate in the cytosol. 4-Hydroxybenzoate,Nadph:Oxygen Oxidoreductase (3-Hydroxylating) (EC 1.14.13.2, 1.14.13.33), encoded by amyb:BKN51_14895.
- O2 + Protocatechuate -> 3-Carboxy-cis,cis-muconate + 2 H+ in the cytosol. Protocatechuate:oxygen 3,4-oxidoreductase (decyclizing) (EC 1.13.11.3), encoded by amyc:CU254_07555 or amyc:CU254_07560.